Path2Models BMID000000140855: Flavonoid biosynthesis
Organism: Capnocytophaga canimorsus (strain 5)
4 reactions and 2 genes.
The model assigns no subsystems; reactions are grouped by the KEGG pathway of their KEGG reaction, so a group may be only a fragment of its pathway. Arrows are two-way because the pipeline did not curate directions.

1. S-Adenosyl-L-methionine:caffeoyl-CoA 3-O-methyltransferase (MNXR7659_i), EC 2.1.1.104
   H(+) + S-adenosyl-L-homocysteine + feruloyl-CoA ⇌ S-adenosyl-L-methionine + caffeoyl-CoA  (intracellular)
   Genes: MetaCyc_GH4O_1455_MONOMER
   KEGG R01942

2. leucodelphinidin:NADP+ 4-oxidoreductase (MNXR58674_i), EC 1.1.1.219
   2 H(+) + (+)-dihydromyricetin + NADPH ⇌ H(+) + (2R,3S,4S)-leucodelphinidin + NADP(+)  (intracellular)
   Genes: MetaCyc_GH4O_317_MONOMER
   KEGG R05038

3. leucocyanidin:NADP+ 4-oxidoreductase (MNXR15391_i), EC 1.1.1.219
   H(+) + (2R,3S,4S)-leucocyanidin + NADP(+) ⇌ 2 H(+) + NADPH + (+)-taxifolin  (intracellular)
   Genes: MetaCyc_GH4O_317_MONOMER
   KEGG R03636

4. cis-3,4-leucopelargonidin:NADP+ 4-oxidoreductase (MNXR7099_i), EC 1.1.1.219
   2 H(+) + (+)-dihydrokaempferol + NADPH ⇌ H(+) + cis-3,4-leucopelargonidin + NADP(+)  (intracellular)
   Genes: MetaCyc_GH4O_317_MONOMER
   KEGG R03123

Genes: MetaCyc_GH4O_1455_MONOMER, MetaCyc_GH4O_317_MONOMER